# Valine, leucine and isoleucine degradation - Idiomarina sp. OXR-189
KEGG pathway idx00280
Organism: Idiomarina sp. OXR-189 (Prokaryotes > Bacteria > other Gammaproteobacteria > Idiomarina)
Derived from the reference map by orthology, which does not show that the pathway is active here.
Only part of this genome's gene assignments is listed here.
Class: Metabolism > Amino acid metabolism

Reactions
- Enzyme N6-(dihydrolipoyl)lysine => Enzyme N6-(lipoyl)lysine. Enzyme N6-(dihydrolipoyl)lysine + NAD+ <=> Enzyme N6-(lipoyl)lysine + NADH + H+ (R07618, EC 1.8.1.4). Catalysed by dihydrolipoyl dehydrogenase: lpdA (UM402_02410).
- (S)-3-Hydroxyisobutyrate <=> (S)-Methylmalonate semialdehyde. (S)-3-Hydroxyisobutyrate + NAD+ <=> (S)-Methylmalonate semialdehyde + NADH + H+ (R05066, EC 1.1.1.31). Catalysed by 3-hydroxyisobutyrate dehydrogenase: mmsB (UM402_05395).
